Psychrobacter_cryohalolentis_S28_bc23__testmultiplegenomes.RAST.fbamodel (TheMEMOLab/SalmonMicrobialGenomeAtlas_SMGA): Methane metabolism
Organism: Psychrobacter cryohalolentis
6 reactions and 5 genes.
The model file names no subsystems; reactions are grouped by the subsystem or pathway that their identifiers have in BiGG, VMH, KEGG or MetaCyc, so a group may be only a fragment of its pathway.

reaction | equation | compartment | EC | gene rule | PMID
D-Fructose-1,6-bisphosphate 1-phosphohydrolase | H2O + D-fructose-1,6-bisphosphate => Phosphate + D-fructose-6-phosphate | cytosol_0 | 3.1.3.11 | Psychrobacter_cryohalolentis_S28_bc23__testmultiplegenomes.RAST.CDS.594 | -
ATP:D-fructose-6-phosphate 1-phosphotransferase | D-fructose-6-phosphate + ATP => H+ + ADP + D-fructose-1,6-bisphosphate | cytosol_0 | 2.7.1.11 | unknown gene | -
D fructose 1 6 bisphosphate D glyceraldehyde 3 phosphate lyase glycerone phosphate forming | D-fructose-1,6-bisphosphate <=> Glycerone-phosphate + Glyceraldehyde3-phosphate | cytosol_0 | 4.1.2.13 | Psychrobacter_cryohalolentis_S28_bc23__testmultiplegenomes.RAST.CDS.749 or Psychrobacter_cryohalolentis_S28_bc23__testmultiplegenomes.RAST.CDS.95 | -
S-(hydroxymethyl)glutathione dehydrogenase | NAD + S-(Hydroxymethyl)glutathione <=> NADH + H+ + S-Formylglutathione | cytosol_0 | 1.-.-.-, 1.1.1.284 | Psychrobacter_cryohalolentis_S28_bc23__testmultiplegenomes.RAST.CDS.2100 | -
S-Formylglutathione hydrolase | H2O + S-Formylglutathione <=> GSH + Formate + H+ | cytosol_0 | 3.1.2.12 | Psychrobacter_cryohalolentis_S28_bc23__testmultiplegenomes.RAST.CDS.2162 | -
S-(hydroxymethyl)glutathione synthase | GSH + Formaldehyde <=> S-(Hydroxymethyl)glutathione | cytosol_0 | 4.4.1.22 | unknown gene | -

Genes: Psychrobacter_cryohalolentis_S28_bc23__testmultiplegenomes.RAST.CDS.594, Psychrobacter_cryohalolentis_S28_bc23__testmultiplegenomes.RAST.CDS.749, Psychrobacter_cryohalolentis_S28_bc23__testmultiplegenomes.RAST.CDS.95, Psychrobacter_cryohalolentis_S28_bc23__testmultiplegenomes.RAST.CDS.2100, Psychrobacter_cryohalolentis_S28_bc23__testmultiplegenomes.RAST.CDS.2162